One subsystem of model_modified (SysBioChalmers/EnzymeConstrained_humanModels), a genome-scale metabolic model of Homo sapiens: 14 reactions and 8 genes.

1. HMR_8275, EC 2.4.1.206
   LacCer pool + UDP-N-acetylglucosamine → H+ + lc3Cer + UDP  (Golgi apparatus)
   Genes: B3GNT5

2. HMR_8276, EC 2.4.1.-
   lc3Cer + UDP-galactose → H+ + lc4Cer + UDP  (Golgi apparatus)
   Genes: B3GALT5

3. HMR_8318, EC 2.4.99.6
   CMP-N-acetylneuraminate + lc4Cer → acngalacglcgalgluside heparan sulfate + CMP  (Golgi apparatus)
   Genes: ST3GAL4 or ST3GAL3

4. HMR_8277, EC 2.4.1.-
   lc3Cer + UDP-galactose → H+ + lactoneotetraosylceramide + UDP  (Golgi apparatus)
   Genes: B3GNT3

5. HMR_8278, EC 2.4.1.-
   lactoneotetraosylceramide + UDP-N-acetylglucosamine → H+ + nLc5Cer + UDP  (Golgi apparatus)
   Genes: B3GNT2

6. HMR_8279, EC 2.4.1.-
   nLc5Cer [Golgi apparatus] + UDP-galactose [Golgi apparatus] → nLc6Cer [cytosol] + UDP [Golgi apparatus]
   Genes: B3GNT3

7. UDP-GlcNac:Betagal Beta-1, 3-N-Acetylglucosaminyltransferase 3, Golgi Apparatus
   nLc5Cer + UDP-galactose → H+ + nLc6Cer + UDP  (Golgi apparatus)
   Genes: B3GNT3
   Evidence: PMID 10072769

8. HMR_8305
   nLc6Cer + UDP-N-acetylglucosamine → H+ + nLc7Cer + UDP  (Golgi apparatus)
   Genes: B3GNT2

9. HMR_8306, EC 2.4.1.-
   nLc7Cer + UDP-galactose → H+ + nLc8Cer + UDP  (Golgi apparatus)
   Genes: B3GNT3

10. HMR_8316, EC 2.4.1.150
   nLc6Cer + UDP-N-acetylglucosamine → G00077 + H+ + UDP  (Golgi apparatus)
   Genes: GCNT2

11. HMR_8317, EC 2.4.1.-
   G00077 [Golgi apparatus] + UDP-galactose [Golgi apparatus] → iso-nLc8Cer [cytosol] + UDP [Golgi apparatus]
   Genes: B3GNT3

12. UDP-GlcNac:Betagal Beta-1, 3-N-Acetylglucosaminyltransferase 3, Golgi Apparatus
   G00077 + UDP-galactose → H+ + UDP + I-Antigen  (Golgi apparatus)
   Genes: B3GNT3
   Evidence: PMID 10072769

13. HMR_8337, EC 2.4.99.10
   CMP-N-acetylneuraminate + nLc6Cer → CMP + H+ + VI3NeuAc-nLc6Cer  (Golgi apparatus)
   Genes: ST3GAL6

14. HMR_8325, EC 2.4.99.10
   CMP-N-acetylneuraminate + lactoneotetraosylceramide → CMP + H+ + sialyl-3-paragloboside  (Golgi apparatus)
   Genes: ST3GAL6

Subsystem: Blood group biosynthesis